Pathway: Fatty acid metabolism - Legionella oakridgensis
KEGG pathway lok01212
Organism: Legionella oakridgensis (Prokaryotes > Bacteria > other Gammaproteobacteria > Legionella)
Genes are placed on KEGG's reference pathway by orthology. The organism may not use every step.
Class: Pathway map

[Fatty acid biosynthesis, elongation (module M00083, complete in this genome)]
1) Acetyl-[acyl-carrier protein] + Malonyl-[acyl-carrier protein] => Acetoacetyl-[acp]. Acetyl-[acyl-carrier protein] + Malonyl-[acyl-carrier protein] <=> Acetoacetyl-[acp] + CO2 + Acyl-carrier protein (R04355, EC 2.3.1.179, 2.3.1.41). Catalysed by 3-oxoacyl-[acyl-carrier-protein] synthase I: Loa_00426; 3-oxoacyl-[acyl-carrier-protein] synthase II: Loa_00127, Loa_00425, Loa_00747, Loa_01128.
2) Acetoacetyl-[acp] => (3R)-3-Hydroxybutanoyl-[acyl-carrier protein]. (3R)-3-Hydroxybutanoyl-[acyl-carrier protein] + NADP+ <=> Acetoacetyl-[acp] + NADPH + H+ (R04533, EC 1.1.1.100). Catalysed by 3-oxoacyl-[acyl-carrier protein] reductase: Loa_01126.
3) (3R)-3-Hydroxybutanoyl-[acyl-carrier protein] => But-2-enoyl-[acyl-carrier protein]. (3R)-3-Hydroxybutanoyl-[acyl-carrier protein] <=> But-2-enoyl-[acyl-carrier protein] + H2O (R04428, EC 4.2.1.59). Catalysed by 3-hydroxyacyl-[acyl-carrier-protein] dehydratase: fabZ (Loa_02338).
4) But-2-enoyl-[acyl-carrier protein] => Butyryl-[acp]. Butyryl-[acp] + NAD+ <=> But-2-enoyl-[acyl-carrier protein] + NADH + H+ (R04429, EC 1.3.1.9). Catalysed by enoyl-[acyl-carrier protein] reductase I: Loa_00886. Alternatively: Butyryl-[acp] + NADP+ <=> But-2-enoyl-[acyl-carrier protein] + NADPH + H+ (R04430, EC 1.3.1.10, 1.3.1.104). Catalysed by enoyl-[acyl-carrier protein] reductase I: Loa_00886; enoyl-[acyl-carrier protein] reductase III: Loa_00420.
5) Butyryl-[acp] + Malonyl-[acyl-carrier protein] => 3-Oxohexanoyl-[acp]. Butyryl-[acp] + Malonyl-[acyl-carrier protein] <=> 3-Oxohexanoyl-[acp] + CO2 + Acyl-carrier protein (R04952, EC 2.3.1.179, 2.3.1.41). Catalysed by 3-oxoacyl-[acyl-carrier-protein] synthase I: Loa_00426; 3-oxoacyl-[acyl-carrier-protein] synthase II: Loa_00127, Loa_00425, Loa_00747, Loa_01128.
6) 3-Oxohexanoyl-[acp] => (3R)-3-Hydroxyhexanoyl-[acyl-carrier protein]. (3R)-3-Hydroxyhexanoyl-[acyl-carrier protein] + NADP+ <=> 3-Oxohexanoyl-[acp] + NADPH + H+ (R04953, EC 1.1.1.100). Catalysed by 3-oxoacyl-[acyl-carrier protein] reductase: Loa_01126.
7) (3R)-3-Hydroxyhexanoyl-[acyl-carrier protein] => trans-Hex-2-enoyl-[acp]. (3R)-3-Hydroxyhexanoyl-[acyl-carrier protein] <=> trans-Hex-2-enoyl-[acp] + H2O (R04954, EC 4.2.1.59). Catalysed by 3-hydroxyacyl-[acyl-carrier-protein] dehydratase: fabZ.
8) trans-Hex-2-enoyl-[acp] => Hexanoyl-[acp]. Hexanoyl-[acp] + NAD+ <=> trans-Hex-2-enoyl-[acp] + NADH + H+ (R04955, EC 1.3.1.9). Catalysed by enoyl-[acyl-carrier protein] reductase I: Loa_00886. Alternatively: Hexanoyl-[acp] + NADP+ <=> trans-Hex-2-enoyl-[acp] + NADPH + H+ (R04956, EC 1.3.1.10, 1.3.1.104). Catalysed by enoyl-[acyl-carrier protein] reductase I: Loa_00886; enoyl-[acyl-carrier protein] reductase III: Loa_00420.
9) Hexanoyl-[acp] + Malonyl-[acyl-carrier protein] => 3-Oxooctanoyl-[acp]. Hexanoyl-[acp] + Malonyl-[acyl-carrier protein] <=> 3-Oxooctanoyl-[acp] + CO2 + Acyl-carrier protein (R04957, EC 2.3.1.179, 2.3.1.41). Catalysed by 3-oxoacyl-[acyl-carrier-protein] synthase I: Loa_00426; 3-oxoacyl-[acyl-carrier-protein] synthase II: Loa_00127, Loa_00425, Loa_00747, Loa_01128.
10) 3-Oxooctanoyl-[acp] => (3R)-3-Hydroxyoctanoyl-[acyl-carrier protein]. (3R)-3-Hydroxyoctanoyl-[acyl-carrier protein] + NADP+ <=> 3-Oxooctanoyl-[acp] + NADPH + H+ (R04536, EC 1.1.1.100). Catalysed by 3-oxoacyl-[acyl-carrier protein] reductase: Loa_01126.
11) (3R)-3-Hydroxyoctanoyl-[acyl-carrier protein] => trans-Oct-2-enoyl-[acp]. (3R)-3-Hydroxyoctanoyl-[acyl-carrier protein] <=> trans-Oct-2-enoyl-[acp] + H2O (R04537, EC 4.2.1.59). Catalysed by 3-hydroxyacyl-[acyl-carrier-protein] dehydratase: fabZ.
12) trans-Oct-2-enoyl-[acp] => Octanoyl-[acp]. Octanoyl-[acp] + NAD+ <=> trans-Oct-2-enoyl-[acp] + NADH + H+ (R04958, EC 1.3.1.9). Catalysed by enoyl-[acyl-carrier protein] reductase I: Loa_00886. Alternatively: Octanoyl-[acp] + NADP+ <=> trans-Oct-2-enoyl-[acp] + NADPH + H+ (R04959, EC 1.3.1.10, 1.3.1.104). Catalysed by enoyl-[acyl-carrier protein] reductase I: Loa_00886; enoyl-[acyl-carrier protein] reductase III: Loa_00420.
13) Octanoyl-[acp] + Malonyl-[acyl-carrier protein] => 3-Oxodecanoyl-[acp]. Octanoyl-[acp] + Malonyl-[acyl-carrier protein] <=> 3-Oxodecanoyl-[acp] + CO2 + Acyl-carrier protein (R04960, EC 2.3.1.179, 2.3.1.41). Catalysed by 3-oxoacyl-[acyl-carrier-protein] synthase I: Loa_00426; 3-oxoacyl-[acyl-carrier-protein] synthase II: Loa_00127, Loa_00425, Loa_00747, Loa_01128.
14) 3-Oxodecanoyl-[acp] => (3R)-3-Hydroxydecanoyl-[acyl-carrier protein]. (3R)-3-Hydroxydecanoyl-[acyl-carrier protein] + NADP+ <=> 3-Oxodecanoyl-[acp] + NADPH (R04534, EC 1.1.1.100). Catalysed by 3-oxoacyl-[acyl-carrier protein] reductase: Loa_01126.
15) (3R)-3-Hydroxydecanoyl-[acyl-carrier protein] => trans-Dec-2-enoyl-[acp]. (3R)-3-Hydroxydecanoyl-[acyl-carrier protein] <=> trans-Dec-2-enoyl-[acp] + H2O (R04535, EC 4.2.1.59). Catalysed by 3-hydroxyacyl-[acyl-carrier-protein] dehydratase: fabZ.
16) trans-Dec-2-enoyl-[acp] => Decanoyl-[acp]. Decanoyl-[acp] + NAD+ <=> trans-Dec-2-enoyl-[acp] + NADH + H+ (R04961, EC 1.3.1.9). Catalysed by enoyl-[acyl-carrier protein] reductase I: Loa_00886. Alternatively: Decanoyl-[acp] + NADP+ <=> trans-Dec-2-enoyl-[acp] + NADPH + H+ (R04962, EC 1.3.1.10, 1.3.1.104). Catalysed by enoyl-[acyl-carrier protein] reductase I: Loa_00886; enoyl-[acyl-carrier protein] reductase III: Loa_00420.
17) Decanoyl-[acp] + Malonyl-[acyl-carrier protein] => 3-Oxododecanoyl-[acp]. Decanoyl-[acp] + Malonyl-[acyl-carrier protein] <=> 3-Oxododecanoyl-[acp] + CO2 + Acyl-carrier protein (R04963, EC 2.3.1.179, 2.3.1.41). Catalysed by 3-oxoacyl-[acyl-carrier-protein] synthase I: Loa_00426; 3-oxoacyl-[acyl-carrier-protein] synthase II: Loa_00127, Loa_00425, Loa_00747, Loa_01128.
18) 3-Oxododecanoyl-[acp] => (3R)-3-Hydroxydodecanoyl-[acyl-carrier protein]. (3R)-3-Hydroxydodecanoyl-[acyl-carrier protein] + NADP+ <=> 3-Oxododecanoyl-[acp] + NADPH + H+ (R04964, EC 1.1.1.100). Catalysed by 3-oxoacyl-[acyl-carrier protein] reductase: Loa_01126.
19) (3R)-3-Hydroxydodecanoyl-[acyl-carrier protein] => trans-Dodec-2-enoyl-[acp]. (3R)-3-Hydroxydodecanoyl-[acyl-carrier protein] <=> trans-Dodec-2-enoyl-[acp] + H2O (R04965, EC 4.2.1.59). Catalysed by 3-hydroxyacyl-[acyl-carrier-protein] dehydratase: fabZ.
20) trans-Dodec-2-enoyl-[acp] => Dodecanoyl-[acyl-carrier protein]. Dodecanoyl-[acyl-carrier protein] + NAD+ <=> trans-Dodec-2-enoyl-[acp] + NADH + H+ (R04724, EC 1.3.1.9). Catalysed by enoyl-[acyl-carrier protein] reductase I: Loa_00886. Alternatively: Dodecanoyl-[acyl-carrier protein] + NADP+ <=> trans-Dodec-2-enoyl-[acp] + NADPH + H+ (R04725, EC 1.3.1.10, 1.3.1.104). Catalysed by enoyl-[acyl-carrier protein] reductase I: Loa_00886; enoyl-[acyl-carrier protein] reductase III: Loa_00420.
21) Dodecanoyl-[acyl-carrier protein] + Malonyl-[acyl-carrier protein] => 3-Oxotetradecanoyl-[acp]. Dodecanoyl-[acyl-carrier protein] + Malonyl-[acyl-carrier protein] <=> 3-Oxotetradecanoyl-[acp] + CO2 + Acyl-carrier protein (R04726, EC 2.3.1.179, 2.3.1.41). Catalysed by 3-oxoacyl-[acyl-carrier-protein] synthase I: Loa_00426; 3-oxoacyl-[acyl-carrier-protein] synthase II: Loa_00127, Loa_00425, Loa_00747, Loa_01128.
22) 3-Oxotetradecanoyl-[acp] => (3R)-3-Hydroxytetradecanoyl-[acyl-carrier protein]. (3R)-3-Hydroxytetradecanoyl-[acyl-carrier protein] + NADP+ <=> 3-Oxotetradecanoyl-[acp] + NADPH + H+ (R04566, EC 1.1.1.100). Catalysed by 3-oxoacyl-[acyl-carrier protein] reductase: Loa_01126.
23) (3R)-3-Hydroxytetradecanoyl-[acyl-carrier protein] => trans-Tetradec-2-enoyl-[acp]. (3R)-3-Hydroxytetradecanoyl-[acyl-carrier protein] <=> trans-Tetradec-2-enoyl-[acp] + H2O (R04568, EC 4.2.1.59). Catalysed by 3-hydroxyacyl-[acyl-carrier-protein] dehydratase: fabZ.
24) trans-Tetradec-2-enoyl-[acp] => Tetradecanoyl-[acp]. Tetradecanoyl-[acp] + NAD+ <=> trans-Tetradec-2-enoyl-[acp] + NADH + H+ (R04966, EC 1.3.1.9). Catalysed by enoyl-[acyl-carrier protein] reductase I: Loa_00886. Alternatively: Tetradecanoyl-[acp] + NADP+ <=> trans-Tetradec-2-enoyl-[acp] + NADPH + H+ (R04967, EC 1.3.1.10, 1.3.1.104). Catalysed by enoyl-[acyl-carrier protein] reductase I: Loa_00886; enoyl-[acyl-carrier protein] reductase III: Loa_00420.
25) Tetradecanoyl-[acp] + Malonyl-[acyl-carrier protein] => 3-Oxohexadecanoyl-[acp]. Tetradecanoyl-[acp] + Malonyl-[acyl-carrier protein] <=> 3-Oxohexadecanoyl-[acp] + CO2 + Acyl-carrier protein (R04968, EC 2.3.1.179, 2.3.1.41). Catalysed by 3-oxoacyl-[acyl-carrier-protein] synthase I: Loa_00426; 3-oxoacyl-[acyl-carrier-protein] synthase II: Loa_00127, Loa_00425, Loa_00747, Loa_01128.
26) 3-Oxohexadecanoyl-[acp] => (3R)-3-Hydroxypalmitoyl-[acyl-carrier protein]. (3R)-3-Hydroxypalmitoyl-[acyl-carrier protein] + NADP+ <=> 3-Oxohexadecanoyl-[acp] + NADPH + H+ (R04543, EC 1.1.1.100). Catalysed by 3-oxoacyl-[acyl-carrier protein] reductase: Loa_01126.
27) (3R)-3-Hydroxypalmitoyl-[acyl-carrier protein] => trans-Hexadec-2-enoyl-[acp]. (3R)-3-Hydroxypalmitoyl-[acyl-carrier protein] <=> trans-Hexadec-2-enoyl-[acp] + H2O (R04544, EC 4.2.1.59). Catalysed by 3-hydroxyacyl-[acyl-carrier-protein] dehydratase: fabZ.
28) trans-Hexadec-2-enoyl-[acp] => Hexadecanoyl-[acp]. Hexadecanoyl-[acp] + NAD+ <=> trans-Hexadec-2-enoyl-[acp] + NADH + H+ (R04969, EC 1.3.1.9). Catalysed by enoyl-[acyl-carrier protein] reductase I: Loa_00886. Alternatively: Hexadecanoyl-[acp] + NADP+ <=> trans-Hexadec-2-enoyl-[acp] + NADPH + H+ (R04970, EC 1.3.1.10, 1.3.1.104). Catalysed by enoyl-[acyl-carrier protein] reductase I: Loa_00886; enoyl-[acyl-carrier protein] reductase III: Loa_00420.

[beta-Oxidation (module M00087, complete in this genome)]
1) Palmitoyl-CoA => trans-Hexadec-2-enoyl-CoA. Palmitoyl-CoA + FAD <=> trans-Hexadec-2-enoyl-CoA + FADH2 (R01279, EC 1.3.99.-). Catalysed by acyl-CoA dehydrogenase: Loa_00357, Loa_01726.
2) trans-Hexadec-2-enoyl-CoA <=> (S)-3-Hydroxyhexadecanoyl-CoA. (S)-3-Hydroxyhexadecanoyl-CoA <=> trans-Hexadec-2-enoyl-CoA + H2O (R04738, EC 4.2.1.17). Catalysed by 3-hydroxyacyl-CoA dehydrogenase / enoyl-CoA hydratase / 3-hydroxybutyryl-CoA epimerase: fadB (Loa_01510).
3) (S)-3-Hydroxyhexadecanoyl-CoA <=> 3-Oxopalmitoyl-CoA. (S)-3-Hydroxyhexadecanoyl-CoA + NAD+ <=> 3-Oxopalmitoyl-CoA + NADH + H+ (R04737, EC 1.1.1.35). Catalysed by 3-hydroxyacyl-CoA dehydrogenase / enoyl-CoA hydratase / 3-hydroxybutyryl-CoA epimerase: fadB; 3-hydroxyacyl-CoA dehydrogenase: Loa_01631.
4) 3-Oxopalmitoyl-CoA <=> Tetradecanoyl-CoA + Acetyl-CoA. Tetradecanoyl-CoA + Acetyl-CoA <=> CoA + 3-Oxopalmitoyl-CoA (R03991, EC 2.3.1.16). Catalysed by acetyl-CoA acyltransferase: Loa_01629.
5) Tetradecanoyl-CoA => trans-Tetradec-2-enoyl-CoA. Tetradecanoyl-CoA + FAD <=> trans-Tetradec-2-enoyl-CoA + FADH2 (R03990, EC 1.3.99.-). Catalysed by acyl-CoA dehydrogenase: Loa_00357, Loa_01726.
6) trans-Tetradec-2-enoyl-CoA <=> (S)-3-Hydroxytetradecanoyl-CoA. (S)-3-Hydroxytetradecanoyl-CoA <=> trans-Tetradec-2-enoyl-CoA + H2O (R04740, EC 4.2.1.17). Catalysed by 3-hydroxyacyl-CoA dehydrogenase / enoyl-CoA hydratase / 3-hydroxybutyryl-CoA epimerase: fadB.
7) (S)-3-Hydroxytetradecanoyl-CoA <=> 3-Oxotetradecanoyl-CoA. (S)-3-Hydroxytetradecanoyl-CoA + NAD+ <=> 3-Oxotetradecanoyl-CoA + NADH (R04739, EC 1.1.1.35). Catalysed by 3-hydroxyacyl-CoA dehydrogenase / enoyl-CoA hydratase / 3-hydroxybutyryl-CoA epimerase: fadB; 3-hydroxyacyl-CoA dehydrogenase: Loa_01631.
8) 3-Oxotetradecanoyl-CoA <=> Lauroyl-CoA + Acetyl-CoA. Lauroyl-CoA + Acetyl-CoA <=> CoA + 3-Oxotetradecanoyl-CoA (R03858, EC 2.3.1.16). Catalysed by acetyl-CoA acyltransferase: Loa_01629.
9) Lauroyl-CoA => 2-trans-Dodecenoyl-CoA. Lauroyl-CoA + FAD <=> 2-trans-Dodecenoyl-CoA + FADH2 (R03857, EC 1.3.99.-). Catalysed by acyl-CoA dehydrogenase: Loa_00357, Loa_01726.
10) 2-trans-Dodecenoyl-CoA <=> (S)-3-Hydroxydodecanoyl-CoA. (S)-3-Hydroxydodecanoyl-CoA <=> 2-trans-Dodecenoyl-CoA + H2O (R04170, EC 4.2.1.17). Catalysed by 3-hydroxyacyl-CoA dehydrogenase / enoyl-CoA hydratase / 3-hydroxybutyryl-CoA epimerase: fadB.
11) (S)-3-Hydroxydodecanoyl-CoA <=> 3-Oxododecanoyl-CoA. (S)-3-Hydroxydodecanoyl-CoA + NAD+ <=> 3-Oxododecanoyl-CoA + NADH + H+ (R04741, EC 1.1.1.35). Catalysed by 3-hydroxyacyl-CoA dehydrogenase / enoyl-CoA hydratase / 3-hydroxybutyryl-CoA epimerase: fadB; 3-hydroxyacyl-CoA dehydrogenase: Loa_01631.
12) 3-Oxododecanoyl-CoA <=> Decanoyl-CoA + Acetyl-CoA. Decanoyl-CoA + Acetyl-CoA <=> CoA + 3-Oxododecanoyl-CoA (R04742, EC 2.3.1.16). Catalysed by acetyl-CoA acyltransferase: Loa_01629.
13) Decanoyl-CoA => trans-Dec-2-enoyl-CoA. Decanoyl-CoA + FAD <=> trans-Dec-2-enoyl-CoA + FADH2 (R04754, EC 1.3.99.-). Catalysed by acyl-CoA dehydrogenase: Loa_00357, Loa_01726.
14) trans-Dec-2-enoyl-CoA <=> (S)-Hydroxydecanoyl-CoA. (S)-Hydroxydecanoyl-CoA <=> trans-Dec-2-enoyl-CoA + H2O (R04744, EC 4.2.1.17). Catalysed by 3-hydroxyacyl-CoA dehydrogenase / enoyl-CoA hydratase / 3-hydroxybutyryl-CoA epimerase: fadB.
15) (S)-Hydroxydecanoyl-CoA <=> 3-Oxodecanoyl-CoA. (S)-Hydroxydecanoyl-CoA + NAD+ <=> 3-Oxodecanoyl-CoA + NADH + H+ (R04743, EC 1.1.1.35). Catalysed by 3-hydroxyacyl-CoA dehydrogenase: Loa_01631.
16) 3-Oxodecanoyl-CoA <=> Octanoyl-CoA + Acetyl-CoA. Octanoyl-CoA + Acetyl-CoA <=> CoA + 3-Oxodecanoyl-CoA (R03778, EC 2.3.1.16). Catalysed by acetyl-CoA acyltransferase: Loa_01629.
17) Octanoyl-CoA => trans-Oct-2-enoyl-CoA. Octanoyl-CoA + FAD <=> trans-Oct-2-enoyl-CoA + FADH2 (R03777, EC 1.3.99.-). Catalysed by acyl-CoA dehydrogenase: Loa_00357, Loa_01726.
18) trans-Oct-2-enoyl-CoA <=> (S)-3-Hydroxyoctanoyl-CoA. (S)-3-Hydroxyoctanoyl-CoA <=> trans-Oct-2-enoyl-CoA + H2O (R04746, EC 4.2.1.17). Catalysed by 3-hydroxyacyl-CoA dehydrogenase / enoyl-CoA hydratase / 3-hydroxybutyryl-CoA epimerase: fadB.
19) (S)-3-Hydroxyoctanoyl-CoA <=> 3-Oxooctanoyl-CoA. (S)-3-Hydroxyoctanoyl-CoA + NAD+ <=> 3-Oxooctanoyl-CoA + NADH + H+ (R04745, EC 1.1.1.35). Catalysed by 3-hydroxyacyl-CoA dehydrogenase / enoyl-CoA hydratase / 3-hydroxybutyryl-CoA epimerase: fadB; 3-hydroxyacyl-CoA dehydrogenase: Loa_01631.
20) 3-Oxooctanoyl-CoA <=> Hexanoyl-CoA + Acetyl-CoA. Hexanoyl-CoA + Acetyl-CoA <=> CoA + 3-Oxooctanoyl-CoA (R04747, EC 2.3.1.16). Catalysed by acetyl-CoA acyltransferase: Loa_01629.
21) Hexanoyl-CoA => trans-Hex-2-enoyl-CoA. Hexanoyl-CoA + FAD <=> trans-Hex-2-enoyl-CoA + FADH2 (R04751, EC 1.3.99.-). Catalysed by acyl-CoA dehydrogenase: Loa_00357, Loa_01726.
22) trans-Hex-2-enoyl-CoA <=> (S)-Hydroxyhexanoyl-CoA. (S)-Hydroxyhexanoyl-CoA <=> trans-Hex-2-enoyl-CoA + H2O (R04749, EC 4.2.1.17). Catalysed by 3-hydroxyacyl-CoA dehydrogenase / enoyl-CoA hydratase / 3-hydroxybutyryl-CoA epimerase: fadB.
23) (S)-Hydroxyhexanoyl-CoA <=> 3-Oxohexanoyl-CoA. (S)-Hydroxyhexanoyl-CoA + NAD+ <=> 3-Oxohexanoyl-CoA + NADH + H+ (R04748, EC 1.1.1.35). Catalysed by 3-hydroxyacyl-CoA dehydrogenase / enoyl-CoA hydratase / 3-hydroxybutyryl-CoA epimerase: fadB; 3-hydroxyacyl-CoA dehydrogenase: Loa_01631.
24) 3-Oxohexanoyl-CoA <=> Butanoyl-CoA + Acetyl-CoA. Acetyl-CoA + Butanoyl-CoA <=> CoA + 3-Oxohexanoyl-CoA (R01177, EC 2.3.1.16, 2.3.1.9). Catalysed by acetyl-CoA C-acetyltransferase: fadA (Loa_01509), Loa_02213; acetyl-CoA acyltransferase: Loa_01629.
25) Butanoyl-CoA <=> Crotonoyl-CoA. Butanoyl-CoA + FAD <=> FADH2 + Crotonoyl-CoA (R01175, EC 1.3.99.-). Catalysed by acyl-CoA dehydrogenase: Loa_00357, Loa_01726.
26) Crotonoyl-CoA <=> (S)-3-Hydroxybutanoyl-CoA. (S)-3-Hydroxybutanoyl-CoA <=> Crotonoyl-CoA + H2O (R03026, EC 4.2.1.17). Catalysed by 3-hydroxyacyl-CoA dehydrogenase / enoyl-CoA hydratase / 3-hydroxybutyryl-CoA epimerase: fadB.
27) (S)-3-Hydroxybutanoyl-CoA <=> Acetoacetyl-CoA. (S)-3-Hydroxybutanoyl-CoA + NAD+ <=> Acetoacetyl-CoA + NADH + H+ (R01975, EC 1.1.1.35). Catalysed by 3-hydroxyacyl-CoA dehydrogenase / enoyl-CoA hydratase / 3-hydroxybutyryl-CoA epimerase: fadB; 3-hydroxyacyl-CoA dehydrogenase: Loa_01631.
28) Acetoacetyl-CoA <=> Acetyl-CoA. 2 Acetyl-CoA <=> CoA + Acetoacetyl-CoA (R00238, EC 2.3.1.16, 2.3.1.9). Catalysed by acetyl-CoA C-acetyltransferase: fadA, Loa_02213; acetyl-CoA acyltransferase: Loa_01629.

[Fatty acid biosynthesis, initiation (module M00082, complete in this genome)]
1) Acetyl-CoA => Malonyl-CoA. ATP + Acetyl-CoA + HCO3- <=> ADP + Orthophosphate + Malonyl-CoA (R00742, EC 6.4.1.2). Catalysed by acetyl-CoA carboxylase, biotin carboxylase subunit: Loa_00774; acetyl-CoA carboxylase carboxyl transferase subunit alpha: Loa_01100; acetyl-CoA carboxylase carboxyl transferase subunit beta: Loa_01646; acetyl-CoA carboxylase biotin carboxyl carrier protein: Loa_00776.
2) Malonyl-CoA => Malonyl-[acyl-carrier protein]. Malonyl-CoA + Acyl-carrier protein <=> CoA + Malonyl-[acyl-carrier protein] (R01626, EC 2.3.1.39). Catalysed by [acyl-carrier-protein] S-malonyltransferase: Loa_01125.
3) From the substrate of step 1: Acetyl-CoA => Acetyl-[acyl-carrier protein]. Reaction R01624. No gene is listed for this step.
4) Acetyl-[acyl-carrier protein] + Malonyl-[acyl-carrier protein] => Acetoacetyl-[acp]. Reaction R04355 (Loa_00426, Loa_00127, Loa_00425, Loa_00747, Loa_01128), as in step 1 of module M00083.
* Alternative to steps 3-4: Acetyl-CoA + Malonyl-[acyl-carrier protein] => Acetoacetyl-[acp]. Acetyl-CoA + Malonyl-[acyl-carrier protein] <=> Acetoacetyl-[acp] + CoA + CO2 (R10707, EC 2.3.1.180). Catalysed by 3-oxoacyl-[acyl-carrier-protein] synthase III: Loa_01123, Loa_01865, fabH (Loa_02086).

[Further reactions]
* Hexadecanoic acid => Palmitoyl-CoA. ATP + Hexadecanoic acid + CoA <=> AMP + Palmitoyl-CoA + Diphosphate (R01280, EC 6.2.1.3). Catalysed by long-chain-fatty-acid---CoA ligase: Loa_01182, Loa_01548.
* Hexadecanoyl-[acp] => 3-Oxostearoyl-[acp]. Hexadecanoyl-[acp] + Malonyl-[acyl-carrier protein] <=> 3-Oxostearoyl-[acp] + Acyl-carrier protein + CO2 (R07762, EC 2.3.1.179, 2.3.1.41). Catalysed by 3-oxoacyl-[acyl-carrier-protein] synthase I: Loa_00426; 3-oxoacyl-[acyl-carrier-protein] synthase II: Loa_00127, Loa_00425, Loa_00747, Loa_01128.
* 3-Oxostearoyl-[acp] => (3R)-3-Hydroxyoctadecanoyl-[acyl-carrier protein]. 3-Oxostearoyl-[acp] + NADPH + H+ <=> (3R)-3-Hydroxyoctadecanoyl-[acyl-carrier protein] + NADP+ (R07763, EC 1.1.1.100). Catalysed by 3-oxoacyl-[acyl-carrier protein] reductase: Loa_01126.
* (3R)-3-Hydroxyoctadecanoyl-[acyl-carrier protein] => (2E)-Octadecenoyl-[acp]. (3R)-3-Hydroxyoctadecanoyl-[acyl-carrier protein] <=> (2E)-Octadecenoyl-[acp] + H2O (R07764, EC 2.3.1.-, 4.2.1.-). Catalysed by 3-hydroxyacyl-[acyl-carrier-protein] dehydratase: fabZ.
* (2E)-Octadecenoyl-[acp] => Octadecanoyl-[acyl-carrier protein]. (2E)-Octadecenoyl-[acp] + NADH + H+ <=> Octadecanoyl-[acyl-carrier protein] + NAD+ (R07765, EC 1.3.1.9). Catalysed by enoyl-[acyl-carrier protein] reductase I: Loa_00886.
* Links Stearoyl-CoA and Oleoyl-CoA. Stearoyl-CoA + 2 Ferrocytochrome b5 + Oxygen + 2 H+ <=> Oleoyl-CoA + 2 Ferricytochrome b5 + 2 H2O (R02222, EC 1.14.19.1). Catalysed by stearoyl-CoA desaturase (Delta-9 desaturase): Loa_00204, Loa_00558, Loa_01383.

[Modules complete in this genome]
* beta-Oxidation, acyl-CoA synthesis (M00086)
* Fatty acid biosynthesis, initiation (M00082)
* Fatty acid biosynthesis, elongation (M00083)
* beta-Oxidation (M00087)
